EICOSANOID METABOLISM in an organism or community that the file does not name
Subsystem of reduced_model_S14 (LewisLabUCSD/iCHO3K), a genome-scale metabolic model of an organism or community that the file does not name. It holds 39 reactions and 42 genes.

- 5-hydroperoxy-6-trans-8,11,14-cis-eicosatetraenoate → h2o + leukotriene a4 cytosol in the cytosol. Arachidonate 5-lipoxygenase (EC 1.13.11.34), encoded by Alox5.
- h2o + leukotriene a4 cytosol → 5,12-dihydroxy-6,8,10,14-eicosatetraenoic acid in the cytosol. Leukotriene A-4 hydrolase (EC 3.3.2.6), encoded by Lta4h.
- H+ + o2 + NADPH + 5,12-dihydroxy-6,8,10,14-eicosatetraenoic acid ⇌ h2o + NADP+ + w-hydroxyl leukotriene b4 in the cytosol. GapFill-R03866, encoded by LOC100755384 or LOC100761725 or LOC100773031 or LOC100773326 or LOC100774306 or LOC100774594.
- NAD+ + w-hydroxyl leukotriene b4 ⇌ H+ + NADH + 20-oxo-leukotriene b4 in the cytosol. Alcohol Dehydrogenase, encoded by Adhfe1 or LOC100767061 or Adh7 or Adh5 or LOC100767633.
- h2o + NAD+ + 20-oxo-leukotriene b4 ⇌ 2 H+ + NADH + w-carboxy leukotriene b4 in the cytosol. RE3012, encoded by Aldh9a1 or LOC100757371.
- H+ + NADPH + w-carboxy leukotriene b4 ⇌ NADP+ + 20-cooh-10,11-dihydro-ltb4 in the cytosol. RE3597, no gene assigned.
- 10,11-dihydro-20-trihydroxy-leukotriene b4 ⇌ H+ + h2o + 20-cooh-10,11-dihydro-ltb4 in the cytosol. RE3437, no gene assigned.
- NAD+ + 5,12-dihydroxy-6,8,10,14-eicosatetraenoic acid ⇌ H+ + NADH + 12-oxo-leukotriene b4 in the cytosol. RE3010, encoded by Chcr2 or LOC100752270 or Chcr1 or Cbr3.
- H+ + NADPH + 12-oxo-leukotriene b4 ⇌ NADP+ + 10,11-dihydro-12-oxo-ltb4 in the cytosol. RE3430, no gene assigned.
- H+ + NADPH + 10,11-dihydro-12-oxo-ltb4 ⇌ NADP+ + 10,11-dihydro-leukotriene b4 in the cytosol. RE3432, encoded by Chcr2 or LOC100752270 or Chcr1 or Cbr3.
- 10,11-dihydro-leukotriene b4 ⇌ 10,11-dihydro-12-epi-leukotriene b4 in the cytosol. RE3431, no gene assigned.
- H+ + o2 + NADPH + 10,11-dihydro-12-epi-leukotriene b4 → h2o + NADP+ + 20-oh-10,11-dihydro-leukotriene b4 in the cytosol. RE3434, no gene assigned.
- H+ + o2 + NADPH + 20-oh-10,11-dihydro-leukotriene b4 → h2o + NADP+ + 10,11-dihydro-20-dihydroxy-ltb4 in the cytosol. RE3436, no gene assigned.
- H+ + o2 + NADPH + 10,11-dihydro-20-dihydroxy-ltb4 → h2o + NADP+ + 10,11-dihydro-20-trihydroxy-leukotriene b4 in the cytosol. RE3435, no gene assigned.
- NADP+ + 10,11-dihydro-12-epi-leukotriene b4 ⇌ H+ + NADPH + 10,11-dihydro-12-oxo-ltb4 in the cytosol. Carbonyl Reductase (NADPH), encoded by LOC100771290 or Cbr3.
- NADP+ + 5,12-dihydroxy-6,8,10,14-eicosatetraenoic acid → H+ + NADPH + 12-oxo-leukotriene b4 in the cytosol. NADP-Dependent Leukotriene B4 12-Hydroxydehydrogenase, encoded by Ptgr1.
- reduced glutathione + leukotriene a4 cytosol → leukotriene c4 er in the endoplasmic reticulum. Leukotriene C4 synthase (EC 4.4.1.20), encoded by Mgst2 or Mgst3 or Mgst1.
- h2o + leukotriene c4 er ⇌ l-glutamate(1-) + leukotriene d4 er in the endoplasmic reticulum. Gamma-glutamyltransferase 5 (EC 3.4.19.14), encoded by Ggt5.
- 2 o2 + H+ + NADPH + arachidonic acid → h2o + NADP+ + prostaglandin h2 in the endoplasmic reticulum. Prostaglandin G/H synthase, encoded by Ptgs2 or Ptgs1.
- prostaglandin h2 → thromboxane a2 in the endoplasmic reticulum. Thromboxane-A synthase (EC 5.3.99.5), encoded by Tbxas1.
- h2o + thromboxane a2 ⇌ thromboxane b2 in the endoplasmic reticulum. Formation of Thromboxane B2, encoded by Slc27a5.
- NAD+ + leukotriene b4(1-) ⇌ H+ + NADH + 12-oxo-leukotriene b4 in the mitochondrion. RE3010, encoded by LOC100771290.
- H+ + NADPH + 10,11-dihydro-12-oxo-ltb4 ⇌ NADP+ + 10,11-dihydro-12-epi-leukotriene b4 in the mitochondrion. RE3432, encoded by LOC100771290.
- CoA + atp c10h12n5o13p3 + 10,11-dihydro-12-epi-leukotriene b4 ⇌ amp c10h12n5o7p + diphosphate + 10,11-dihydro-ltb4-coa in the mitochondrion. RE3446, encoded by Acsl6 or Acsl5 or Acsl3 or Acsl1 or Acsl4.
- CoA + atp c10h12n5o13p3 + 10,11-dihydro-leukotriene b4 ⇌ amp c10h12n5o7p + diphosphate + 10,11-dihydro-ltb4-coa in the mitochondrion. Long-Chain-Fatty-Acid Coenzyme A Ligase, encoded by Acsl4 or Acsbg1 or Acsl3 or Acsbg2 or Slc27a2 or Acsl1 or Acsl6 or Acsl5.
- H+ + NADPH + 10,11-dihydro-12-oxo-ltb4 ⇌ NADP+ + 10,11-dihydro-12-epi-leukotriene b4 in the peroxisome. RE3432, encoded by LOC100771290.
- CoA + atp c10h12n5o13p3 + 10,11-dihydro-12-epi-leukotriene b4 ⇌ diphosphate + amp c10h12n5o7p + 10,11-dihydro-ltb4-coa in the peroxisome. RE3446, encoded by Acsl6 or Acsl3 or Acsl1 or Acsl4 or Slc27a2 or Acsl5.
- CoA + atp c10h12n5o13p3 + 10,11-dihydro-leukotriene b4 ⇌ diphosphate + amp c10h12n5o7p + 10,11-dihydro-ltb4-coa in the peroxisome. Long-Chain-Fatty-Acid Coenzyme A Ligase, encoded by Acsl4 or Acsbg1 or Acsl3 or Acsbg2 or Slc27a2 or Acsl1 or Acsl6 or Acsl5.
- o2 + 5,8,11,14,17-eicosapentenoic acid → 5-hydroperoxy-epa in the cytosol. RE3485, no gene assigned.
- 2 H+ + 5-hydroperoxy-epa ⇌ h2o + 5-hepe; 5-hydroxyeicosapentaenoate in the cytosol. RE3493, no gene assigned.
- pgh3 ⇌ prostaglandin e3 in the cytosol. RE3496, no gene assigned.
- pgh3 ⇌ prostaglandin e3 in the nucleus. RE3496, encoded by Ptges3.
- NADP+ + leukotriene b4(1-) → H+ + NADPH + 12-oxo-leukotriene b4 in the mitochondrion. Carbonyl Reductase (NADPH), encoded by Cbr3.
- H+ + NADPH + 10,11-dihydro-12-oxo-ltb4 → NADP+ + 10,11-dihydro-leukotriene b4 in the mitochondrion. Carbonyl Reductase (NADPH), encoded by Cbr3.
- H+ + NADPH + 10,11-dihydro-12-oxo-ltb4 → NADP+ + 10,11-dihydro-leukotriene b4 in the peroxisome. Carbonyl Reductase (NADPH), encoded by Cbr3.
- NAD+ + thromboxane-b2 → H+ + NADH + 11-Dehydro-thromboxane B2 in the cytosol. NAD Dependent 11-Hydroxythromboxane B2 Dehydrogenase, encoded by LOC100757658 or Aldh7a1 or Aldh9a1 or Aldh1b1.
- H+ + NADPH + prostaglandin e2 → NADP+ + prostaglandin f2alpha in the cytosol. Carbonyl reductase [NADPH] 1 (EC 1.1.1.189), encoded by Chcr2 or LOC100752270 or Chcr1 or LOC100753466.
- NAD+ + prostaglandin f2alpha → H+ + NADH + prostaglandin h2 in the cytosol. HMR 1325, no gene assigned.
- prostaglandin h2 → prostaglandin e2 in the cytosol. Prostaglandin-E Synthase (EC 5.3.99.3), encoded by Ptges3.

Genes: Alox5, Chcr2, LOC100752270, Chcr1, LOC100753466, Ggt5, LOC100755384, LOC100761725, LOC100773031, LOC100773326, LOC100774306, LOC100774594, Lta4h, Mgst2, Mgst3, Mgst1, Ptges3, Ptgs2, Ptgs1, Cbr3, LOC100771290, Aldh9a1, LOC100757371, Acsl6, Acsl5, Acsl3, Acsl1, Acsl4, Slc27a2, Tbxas1, Adhfe1, LOC100767061, Adh7, Adh5, LOC100767633, Acsbg1, Acsbg2, Ptgr1, LOC100757658, Aldh7a1, Aldh1b1, Slc27a5